One subsystem of SRR9275333.asm1 (Gibbons-Lab/2021_microbiome_course_data), a genome-scale metabolic model of an organism or community that the file does not name: 3 reactions and 2 genes.
The model file names no subsystems; reactions are grouped by the subsystem or pathway that their identifiers have in BiGG, VMH, KEGG or MetaCyc, so a group may be only a fragment of its pathway.

- Deamino-NAD+ + H2O → AMP + 2 H+ + Nicotinate D-ribonucleotide in the cytosol. Deamino-NAD+ nucleotidohydrolase (EC 3.6.1.22, 3.6.1.9), encoded by k141_56_42. KEGG R03004; MetaNetX MNXR97624.
- ATP + Deamino-NAD+ + L-Glutamine + H2O → AMP + L-Glutamate + H+ + NAD+ + Diphosphate in the cytosol. Nicotinate-mononucleotide adenylyltransferase (EC 6.3.5.1), encoded by k141_76_11. Rhea 24384, 24385; KEGG R00257; MetaNetX MNXR97678.
- H+ + Nicotinamide + 5-Phospho-alpha-D-ribose 1-diphosphate → NMN + Diphosphate in the cytosol. NMN synthetase (EC 2.4.2.12), no gene assigned. Rhea 16149, 16150; KEGG R01271; MetaNetX MNXR101911.

Genes: k141_56_42, k141_76_11

Subsystem: NAD Metabolism